AGORA2 Pseudomonas putida ND6: Glycine, serine, alanine, and threonine metabolism
Organism: Pseudomonas putida ND6
24 reactions and 44 genes.
Reactions are grouped by the subsystem they have in other AGORA2 strains.

reaction | equation | compartment | EC | gene rule | PMID
Aminoacetone:Oxygen Oxidoreductase (Deaminating) (Flavin-Containing) | ammonioacetone + H2O + O2 → Hydrogen peroxide + methylglyoxal + Ammonium | cytoplasm | 1.4.3.21, 1.4.3.4, 1.4.3.6 | YSA_RS22915 | -
aspartate kinase, irreversible | L-aspartate + ATP → 4-Phospho-L-aspartate + ADP | cytoplasm | - | 231023.4.3834.peg | -
aspartate-semialdehyde dehydrogenase | L-Aspartate 4-semialdehyde + NADP+ + phosphate ⇌ 4-Phospho-L-aspartate + H+ + NADPH | cytoplasm | 1.2.1.11 | 231023.4.3542_2.peg or 231023.4.887_2.peg or 231023.4.889_2.peg | -
Choline sulfate sulfohydrolase | Choline sulfate + H2O → Choline + H+ + sulfate | cytoplasm | 3.1.6.6 | YSA_RS13410 | -
choline dehydrogenase | Choline + NAD+ → betaine aldehyde + H+ + NADH | cytoplasm | 1.1.1.-, 1.1.1.1 | YSA_RS11175 | -
betaine-aldehyde dehydrogenase | betaine aldehyde + H2O + NAD+ → glycine betaine + 2 H+ + NADH | cytoplasm | 1.2.1.8 | YSA_RS11170 | -
betaine-aldehyde dehydrogenase | betaine aldehyde + H2O + NADP+ → glycine betaine + 2 H+ + NADPH | cytoplasm | 1.2.1.8 | YSA_RS11170 | -
glycerate dehydrogenase | H+ + 3-hydroxypyruvate + NADH ⇌ D-glycerate + NAD+ | cytoplasm | 1.1.1.29 | YSA_RS06475 or YSA_RS08495 | -
Glycerate dehydrogenase (NADP) | H+ + 3-hydroxypyruvate + NADPH ⇌ D-glycerate + NADP+ | cytoplasm | 1.1.1.79, 1.1.1.81 | YSA_RS06475 or YSA_RS08495 | -
homoserine dehydrogenase (NADH) | L-homoserine + NAD+ ⇌ L-Aspartate 4-semialdehyde + H+ + NADH | cytoplasm | 1.1.1.3 | 231023.4.1314.peg or 231023.4.3055.peg | -
homoserine dehydrogenase (NADPH) | L-homoserine + NADP+ ⇌ L-Aspartate 4-semialdehyde + H+ + NADPH | cytoplasm | 1.1.1.3 | 231023.4.1314.peg or 231023.4.3055.peg | -
homoserine kinase | ATP + L-homoserine → ADP + H+ + O-phosphonato-L-homoserine(2-) | cytoplasm | 2.7.1.39 | YSA_RS13635 | -
Threonine Synthase | H2O + O-phosphonato-L-homoserine(2-) → phosphate + L-threonine | cytoplasm | 4.2.3.1 | 231023.4.1313.peg or 231023.4.3053.peg | -
Threonine Aldolase | L-threonine ⇌ Acetaldehyde + Glycine | cytoplasm | 4.1.2.5 | 231023.4.2712.peg | -
glycine-cleavage complex | Glycine + H+ + Lipoylprotein → S-Aminomethyldihydrolipoylprotein + CO2 | cytoplasm | 1.4.4.2 | YSA_RS18395 or YSA_RS11930 | -
glycine cleavage complex | S-Aminomethyldihydrolipoylprotein + 5,6,7,8-Tetrahydrofolate → Dihydrolipolprotein + 5,10-Methylenetetrahydrofolate + Ammonium | cytoplasm | 2.1.2.10 | (YSA_RS18400 or YSA_RS11935) and (YSA_RS11940 or YSA_RS18385) | -
glycine-cleavage complex | Dihydrolipolprotein + NAD+ → H+ + Lipoylprotein + NADH | cytoplasm | 1.8.1.4 | YSA_RS13060 or ((YSA_RS11930 or YSA_RS18395) and (YSA_RS18400 or YSA_RS11935)) or unknown genes and (YSA_RS11935 or YSA_RS18400)) | -
Glycine Hydroxymethyltransferase, Reversible | L-serine + 5,6,7,8-Tetrahydrofolate ⇌ Glycine + H2O + 5,10-Methylenetetrahydrofolate | cytoplasm | 2.1.2.1 | 231023.4.2714.peg or 231023.4.3059.peg | -
L-Threonine Deaminase | L-threonine → 2-Oxobutanoate + Ammonium | cytoplasm | 4.3.1.19 | 231023.4.2144_3.peg or 231023.4.281_2.peg or 231023.4.4852_1.peg or 231023.4.5132_2.peg or 231023.4.5412_3.peg | -
3-Phospho-D-glycerateNAD+ 2-oxidoreductase | 3-Phospho-D-glycerate + NAD+ ⇌ 3-phosphonatooxypyruvate(3-) + H+ + NADH | cytoplasm | 1.1.1.95 | 231023.4.1137.peg or 231023.4.1723.peg or 231023.4.240.peg or 231023.4.3707.peg or 231023.4.3941.peg | -
Phosphoserine Transaminase | 3-phosphonatooxypyruvate(3-) + L-glutamate → 2-Oxoglutarate + O-Phospho-L-serine | cytoplasm | 2.6.1.52 | 231023.4.1070_2.peg | -
Phosphoserine Phosphatase (L-Serine) | H2O + O-Phospho-L-serine → phosphate + L-serine | cytoplasm | 3.1.3.3 | 231023.4.1121_4.peg or 231023.4.1884_4.peg or 231023.4.2124_4.peg or 231023.4.2142_4.peg | -
sarcosine oxidase | H2O + O2 + Sarcosine → formaldehyde + Glycine + Hydrogen peroxide | cytoplasm | 1.5.3.1 | YSA_RS14785 and (YSA_RS17570 or YSA_RS14775) | -
d_Serine deaminase | D-serine → Ammonium + Pyruvate | cytoplasm | 4.3.1.18 | YSA_RS24950 | -

Genes: YSA_RS22915, 231023.4.3542_2.peg, 231023.4.887_2.peg, 231023.4.889_2.peg, 231023.4.3834.peg, YSA_RS11170, YSA_RS11175, YSA_RS13410, YSA_RS18395, YSA_RS11930, YSA_RS18400, YSA_RS11935, YSA_RS11940, YSA_RS18385, YSA_RS13060, 231023.4.2714.peg, 231023.4.3059.peg, YSA_RS06475, YSA_RS08495, 231023.4.1314.peg, 231023.4.3055.peg, YSA_RS13635, 231023.4.1137.peg, 231023.4.1723.peg, 231023.4.240.peg, 231023.4.3707.peg, 231023.4.3941.peg, 231023.4.1070_2.peg, 231023.4.1121_4.peg, 231023.4.1884_4.peg, 231023.4.2124_4.peg, 231023.4.2142_4.peg, YSA_RS14785, YSA_RS17570, YSA_RS14775, YSA_RS24950, 231023.4.2712.peg, 231023.4.2144_3.peg, 231023.4.281_2.peg, 231023.4.4852_1.peg, 231023.4.5132_2.peg, 231023.4.5412_3.peg, 231023.4.1313.peg, 231023.4.3053.peg